Path2Models BMID000000142336: Ascorbate and aldarate metabolism
Organism: Anaerobaculum mobile (strain ATCC BAA-54 / DSM 13181 / NGA)
1 reaction and 1 gene.
The model assigns no subsystems; reactions are grouped by the KEGG pathway of their KEGG reaction, so a group may be only a fragment of its pathway. Arrows are two-way because the pipeline did not curate directions.

1. UDP-glucose:NAD+ 6-oxidoreductase (MNXR24865_i), EC 1.1.1.22
   H2O + UDP-D-glucose(2-) + 2 NAD(+) <=> 3 H(+) + 2 NADH(2-) + UDP-alpha-D-glucuronate(3-)  (intracellular)
   Genes: Anamo_1184
   KEGG R00286